Cardiolipin Biosynthesis CL(i-14:0/15:0/i-15:0/20:0) (SMP0233156)

Organism: Homo sapiens
Category: Metabolite Pathway / Metabolic

Description
Cardiolipin (CL) is an important component of the inner mitochondrial membrane where it constitutes about 20% of the total lipid composition. It is essential for the optimal function of numerous enzymes that are involved in mitochondrial energy metabolism (Wikipedia). Cardiolipin biosynthesis occurs mainly in the mitochondria, but there also exists an alternative synthesis route for CDP-diacylglycerol that takes place in the endoplasmic reticulum. This second route may supplement this pathway. All membrane-localized enzymes are coloured dark green in the image. First, dihydroxyacetone phosphate (or glycerone phosphate) from glycolysis is used by the cytosolic enzyme glycerol-3-phosphate dehydrogenase [NAD(+)] to synthesize sn-glycerol 3-phosphate. Second, the mitochondrial outer membrane enzyme glycerol-3-phosphate acyltransferase esterifies an acyl-group to the sn-1 position of sn-glycerol 3-phosphate to form 1-acyl-sn-glycerol 3-phosphate (lysophosphatidic acid or LPA). Third, the enzyme 1-acyl-sn-glycerol-3-phosphate acyltransferase converts LPA into phosphatidic acid (PA or 1,2-diacyl-sn-glycerol 3-phosphate) by esterifying an acyl-group to the sn-2 position of the glycerol backbone. PA is then transferred to the inner mitochondrial membrane to continue cardiolipin synthesis. Fourth, magnesium-dependent phosphatidate cytidylyltransferase catalyzes the conversion of PA into CDP-diacylglycerol. Fifth, CDP-diacylglycerol--glycerol-3-phosphate 3-phosphatidyltransferase synthesizes phosphatidylglycerophosphate (PGP). Sixth, phosphatidylglycerophosphatase and protein-tyrosine phosphatase dephosphorylates PGP to form phosphatidylglycerol (PG). Last, cardiolipin synthase catalyzes the synthesis of cardiolipin by transferring a phosphatidyl group from a second CDP-diacylglycerol to PG. It requires a divalent metal cation cofactor.

Reactions among these elements
1. Dihydroxyacetone phosphate + NADH => Glycerol 3-phosphate + NAD; catalysed by Glycerol-3-phosphate dehydrogenase [NAD(+)], cytoplasmic (GPD1)
2. Isotetradecanoyl-CoA + Glycerol 3-phosphate => Coenzyme A + LysoPA(i-14:0/0:0); catalysed by Glycerol-3-phosphate acyltransferase (GPAM)

Proteins
Glycerol-3-phosphate dehydrogenase [NAD(+)], cytoplasmic (GPD1, P21695); 1-Acyl-sn-glycerol-3-phosphate acyltransferase epsilon (AGPAT5, Q9NUQ2); Phosphatidate cytidylyltransferase 2 (CDS2, O95674); CDP-diacylglycerol--glycerol-3-phosphate 3-phosphatidyltransferase, mitochondrial (PGS1, Q32NB8); Phosphatidylglycerophosphatase and protein-tyrosine phosphatase 1 (PTPMT1, Q8WUK0); Cardiolipin synthase (CRLS1, Q9UJA2); Glycerol-3-phosphate acyltransferase

Genes in the diagram
GPAM

Metabolites
Coenzyme A; Cytidine monophosphate; Cytidine triphosphate; Dihydroxyacetone phosphate; Glycerol 3-phosphate; Hydrogen Ion; Isotetradecanoyl-CoA; LysoPA(i-14:0/0:0); NAD; NADH; Pentadecanoyl-CoA; PG(16:0/16:0); Phosphate; Pyrophosphate; Water

References
PMID 16678169, PMID 21173190, PMID 22409430, PMID 18238778, PMID 16460752, PMID 24549054, PMID 7772607, PMID 14702039, PMID 17974005